One subsystem of Path2Models BMID000000141870, a genome-scale metabolic model of Bacillus cellulosilyticus (strain ATCC 21833 / DSM 2522 / FERM P-1141 / JCM 9156 / N-4): 4 reactions and 1 gene.
The model assigns no subsystems; reactions are grouped by the KEGG pathway of their KEGG reaction, so a group may be only a fragment of its pathway. Arrows are two-way because the pipeline did not curate directions.

- 2-oxoglutarate + L-phenylalanine <-> keto-phenylpyruvate + L-glutamate in the intracellular. L-Phenylalanine:2-oxoglutarate aminotransferase (EC 2.6.1.1, 2.6.1.24, 2.6.1.42, 2.6.1.5, 2.6.1.57, 2.6.1.58, 2.6.1.60, 2.6.1.7, 2.6.1.9), encoded by Bcell_1881. KEGG R00694.
- pyruvate + L-phenylalanine <-> keto-phenylpyruvate + L-alanine zwitterion in the intracellular. L-phenylalanine:pyruvate aminotransferase (EC 2.6.1.58), encoded by Bcell_1881. KEGG R00692.
- H(+) + H2O + L-1-piperideine-6-carboxylate <-> allysine zwitterion in the intracellular. (S)-2-Amino-6-oxohexanoate hydro-lyase (spontaneous) (EC 1.4.1.18), no gene assigned. KEGG R02317.
- H2O + L-lysinium(1+) + NAD(+) <-> H(+) + NADH(2-) + NH4(+) + allysine zwitterion in the intracellular. L-Lysine:NAD+ 6-oxidoreductase (deaminating) (EC 1.4.1.18), no gene assigned. KEGG R00446.

Subsystem: Tropane, piperidine and pyridine alkaloid biosynthesis